Pathway: Metabolic pathways - Marinomonas foliarum (part 6 of 8)
KEGG pathway mfoi01100
Organism: Marinomonas foliarum (Prokaryotes > Bacteria > other Gammaproteobacteria > Marinomonas)
Genes are placed on KEGG's reference pathway by orthology. The organism may not use every step.

Further reactions:
* 6-Phospho-D-gluconate <=> 2-Dehydro-3-deoxy-6-phospho-D-gluconate. 6-Phospho-D-gluconate <=> 2-Dehydro-3-deoxy-6-phospho-D-gluconate + H2O (R02036, EC 4.2.1.12). Catalysed by phosphogluconate dehydratase: JSY38_05530.
* (S)-Malate <=> Pyruvate + CO2. (S)-Malate + NADP+ <=> Pyruvate + CO2 + NADPH + H+ (R00216, EC 1.1.1.40). Catalysed by malate dehydrogenase (oxaloacetate-decarboxylating)(NADP+): JSY38_07940.
* Sulfate <=> Adenylyl sulfate. ATP + Sulfate <=> Diphosphate + Adenylyl sulfate (R00529, EC 2.7.7.4). Catalysed by sulfate adenylyltransferase subunit 1: cysN (JSY38_00355); sulfate adenylyltransferase subunit 2: cysD (JSY38_00350).
* 3'-Phosphoadenylyl sulfate <=> Sulfite. Thioredoxin + 3'-Phosphoadenylyl sulfate <=> Thioredoxin disulfide + Sulfite + Adenosine 3',5'-bisphosphate (R02021, EC 1.8.4.8). Catalysed by phosphoadenosine phosphosulfate reductase: JSY38_02180.
* Sulfite <=> Hydrogen sulfide. Hydrogen sulfide + 3 NADP+ + 3 H2O <=> Sulfite + 3 NADPH + 3 H+ (R00858, EC 1.8.1.2). Catalysed by sulfite reductase (NADPH) hemoprotein beta-component: JSY38_01180.
* 1-Acyl-sn-glycerol 3-phosphate <=> Phosphatidate. Phosphatidate + CoA <=> 1-Acyl-sn-glycerol 3-phosphate + Acyl-CoA (R02241, EC 2.3.1.51). Catalysed by 1-acyl-sn-glycerol-3-phosphate acyltransferase: JSY38_07645, JSY38_08130.
* (S)-1-Pyrroline-5-carboxylate <=> L-Proline. L-Proline + NAD+ <=> (S)-1-Pyrroline-5-carboxylate + NADH + H+ (R01248, EC 1.5.1.2). Catalysed by pyrroline-5-carboxylate reductase: JSY38_11280.
* UDP-N-acetyl-D-galactosamine <=> UDP-N-acetyl-D-galactosaminuronic acid. UDP-N-acetyl-D-galactosamine + 2 NAD+ + H2O <=> UDP-N-acetyl-D-galactosaminuronic acid + 2 NADH + 2 H+ (R06894, EC 1.1.1.-). Catalysed by UDP-N-acetyl-D-glucosamine/UDP-N-acetyl-D-galactosamine dehydrogenase: tviB.
* Prephenate <=> Phenylpyruvate. Prephenate <=> Phenylpyruvate + H2O + CO2 (R01373, EC 4.2.1.51). Catalysed by prephenate dehydratase: JSY38_15930; chorismate mutase / prephenate dehydratase: pheA.
* Phenylpyruvate <=> L-Phenylalanine. L-Phenylalanine + 2-Oxoglutarate <=> Phenylpyruvate + L-Glutamate (R00694, EC 2.6.1.1, 2.6.1.9). Catalysed by aspartate aminotransferase: JSY38_09070, JSY38_13805; histidinol-phosphate aminotransferase: JSY38_05240.
* Prephenate <=> 3-(4-Hydroxyphenyl)pyruvate. Prephenate + NAD+ <=> 3-(4-Hydroxyphenyl)pyruvate + CO2 + NADH + H+ (R01728, EC 1.3.1.12). Catalysed by cyclohexadieny/prephenate dehydrogenase / 3-phosphoshikimate 1-carboxyvinyltransferase: JSY38_16250.
* L-Arogenate <=> L-Phenylalanine. L-Arogenate <=> L-Phenylalanine + H2O + CO2 (R00691, EC 4.2.1.51). Catalysed by prephenate dehydratase: JSY38_15930; chorismate mutase / prephenate dehydratase: pheA.
* L-Ornithine <=> Putrescine. L-Ornithine <=> Putrescine + CO2 (R00670, EC 4.1.1.17). Catalysed by ornithine decarboxylase: JSY38_00315.
* D-Glucose 1-phosphate <=> D-Glucose 6-phosphate (R08639, EC 5.4.2.2). Catalysed by phosphoglucomutase: JSY38_00225.
* Hexadecanoic acid <=> Palmitoyl-CoA. ATP + Hexadecanoic acid + CoA <=> AMP + Palmitoyl-CoA + Diphosphate (R01280, EC 6.2.1.3). Catalysed by long-chain-fatty-acid---CoA ligase: JSY38_03255.
* D-Ribose 5-phosphate <=> 5-Phospho-alpha-D-ribose 1-diphosphate. ATP + D-Ribose 5-phosphate <=> AMP + 5-Phospho-alpha-D-ribose 1-diphosphate (R01049, EC 2.7.6.1). Catalysed by ribose-phosphate pyrophosphokinase: JSY38_05055, JSY38_05715.
* 2-Oxoadipate <=> Glutaryl-CoA. 2-Oxoadipate + CoA + NAD+ <=> Glutaryl-CoA + CO2 + NADH + H+ (R01933, EC 1.2.1.-). Catalysed by dihydrolipoyl dehydrogenase: lpdA; 2-oxoglutarate dehydrogenase E2 component (dihydrolipoamide succinyltransferase): odhB.
* 3-Dehydroshikimate <=> 3,4-Dihydroxybenzoate. 3-Dehydroshikimate <=> 3,4-Dihydroxybenzoate + H2O (R01627, EC 4.2.1.118). Catalysed by 3-dehydroshikimate dehydratase: JSY38_12315.
* Malonyl-[acyl-carrier protein] + Hexadecanoyl-[acp] <=> 3-Oxostearoyl-[acp]. Hexadecanoyl-[acp] + Malonyl-[acyl-carrier protein] <=> 3-Oxostearoyl-[acp] + Acyl-carrier protein + CO2 (R07762, EC 2.3.1.179, 2.3.1.41). Catalysed by 3-oxoacyl-[acyl-carrier-protein] synthase I: fabB, JSY38_15255; 3-oxoacyl-[acyl-carrier-protein] synthase II: fabF.
* 3-Oxostearoyl-[acp] <=> (3R)-3-Hydroxyoctadecanoyl-[acyl-carrier protein]. 3-Oxostearoyl-[acp] + NADPH + H+ <=> (3R)-3-Hydroxyoctadecanoyl-[acyl-carrier protein] + NADP+ (R07763, EC 1.1.1.100). Catalysed by 3-oxoacyl-[acyl-carrier protein] reductase: fabG.
* (3R)-3-Hydroxyoctadecanoyl-[acyl-carrier protein] <=> (2E)-Octadecenoyl-[acp]. (3R)-3-Hydroxyoctadecanoyl-[acyl-carrier protein] <=> (2E)-Octadecenoyl-[acp] + H2O (R07764, EC 2.3.1.-, 4.2.1.-). Catalysed by 3-hydroxyacyl-[acyl-carrier-protein] dehydratase: fabZ.
* Octanoic acid <=> [Lipoyl-carrier protein E2]-N6-octanoyl-L-lysine. ATP + Octanoic acid + Lipoyl-carrier protein E2 <=> [Lipoyl-carrier protein E2]-N6-octanoyl-L-lysine + AMP + Diphosphate (R12429, EC 6.3.1.20). Catalysed by lipoate---protein ligase: JSY38_07440.
* Retinol <=> Retinal. Retinol + NAD+ <=> Retinal + NADH + H+ (R02124, EC 1.1.1.1). Catalysed by S-(hydroxymethyl)glutathione dehydrogenase / alcohol dehydrogenase: JSY38_12780; alcohol dehydrogenase, propanol-preferring: JSY38_10190, adhP (JSY38_10200).
* CoA <=> Acyl-carrier protein. CoA + Apo-[acyl-carrier protein] <=> Adenosine 3',5'-bisphosphate + Acyl-carrier protein (R01625, EC 2.7.8.7). Catalysed by holo-[acyl-carrier protein] synthase: JSY38_04750; enterobactin synthetase component D / holo-[acyl-carrier protein] synthase: JSY38_03030.
* Acyl-carrier protein <=> Pantetheine 4'-phosphate. Acyl-carrier protein + H2O <=> Pantetheine 4'-phosphate + Apo-[acyl-carrier protein] (R01623, EC 3.1.4.14). Catalysed by acyl carrier protein phosphodiesterase: JSY38_02790.
* Pantetheine 4'-phosphate <=> Dephospho-CoA. Dephospho-CoA + H2O <=> Pantetheine 4'-phosphate + AMP (R03036, EC 3.6.1.9). Catalysed by nucleoside triphosphate diphosphatase: mazG (JSY38_04725).
* Acetoacetyl-CoA <=> Acetoacetate. Succinyl-CoA + Acetoacetate <=> Succinate + Acetoacetyl-CoA (R00410, EC 2.8.3.5). Catalysed by 3-oxoacid CoA-transferase subunit A: JSY38_15750; 3-oxoacid CoA-transferase subunit B: JSY38_15755.
* (S)-3-Hydroxybutanoyl-CoA <=> (R)-3-Hydroxybutanoyl-CoA (R03276, EC 5.1.2.3). Catalysed by 3-hydroxyacyl-CoA dehydrogenase / enoyl-CoA hydratase / 3-hydroxybutyryl-CoA epimerase / enoyl-CoA isomerase: fadB.
* Crotonoyl-CoA <=> Butanoyl-CoA. Butanoyl-CoA + NAD+ <=> Crotonoyl-CoA + NADH + H+ (R01171, EC 1.3.1.44). Catalysed by enoyl-[acyl-carrier protein] reductase / trans-2-enoyl-CoA reductase (NAD+): JSY38_16210.
* 3-Oxopropanoate <=> beta-Alanine. L-Alanine + 3-Oxopropanoate <=> Pyruvate + beta-Alanine (R00907, EC 2.6.1.18). Catalysed by beta-alanine--pyruvate transaminase: JSY38_03440.
* 3-Oxopropanoate <=> beta-Alanine. beta-Alanine + 2-Oxoglutarate <=> 3-Oxopropanoate + L-Glutamate (R00908, EC 2.6.1.19). Catalysed by 4-aminobutyrate aminotransferase / (S)-3-amino-2-methylpropionate transaminase / 5-aminovalerate transaminase: gabT.
* Propanoyl-CoA <=> Propanoyl phosphate. Propanoyl-CoA + Orthophosphate <=> Propanoyl phosphate + CoA (R00921, EC 2.3.1.8). Catalysed by phosphate acetyltransferase: pta.
* Propanoyl-CoA <=> 2-Methylacetoacetyl-CoA. Propanoyl-CoA + Acetyl-CoA <=> CoA + 2-Methylacetoacetyl-CoA (R00927, EC 2.3.1.16). Catalysed by acetyl-CoA acyltransferase: fadA.
* 2,5-Dichloro-4-oxohex-2-enedioate <=> 2,5-Dichloro-carboxymethylenebut-2-en-4-olide. 2,5-Dichloro-carboxymethylenebut-2-en-4-olide + H2O <=> 2,5-Dichloro-4-oxohex-2-enedioate (R06835, EC 3.1.1.45). Catalysed by carboxymethylenebutenolidase: JSY38_17790.
* Fumarate <=> L-Aspartate. L-Aspartate <=> Fumarate + Ammonia (R00490, EC 4.3.1.1). Catalysed by aspartate ammonia-lyase: JSY38_16985.
* L-Glutamate <=> L-Glutamine. L-Glutamine + H2O <=> L-Glutamate + Ammonia (R00256, EC 3.5.1.2, 6.3.5.5). Catalysed by glutaminase: glsB (JSY38_06280); carbamoyl-phosphate synthase large subunit: carB; carbamoyl-phosphate synthase small subunit: carA.
* L-Glutamate <=> D-Glutamate (R00260, EC 5.1.1.3). Catalysed by glutamate racemase: murI (JSY38_00210).
* 2-Oxoglutarate <=> L-Glutamate. 2 L-Glutamate + NADP+ <=> L-Glutamine + 2-Oxoglutarate + NADPH + H+ (R00114, EC 1.4.1.13). Catalysed by glutamate synthase (NADPH) large chain: gltB; glutamate synthase (NADPH) small chain: JSY38_07890.
* L-Glutamate <=> (S)-1-Pyrroline-5-carboxylate. (S)-1-Pyrroline-5-carboxylate + NAD+ + 2 H2O <=> L-Glutamate + NADH + H+ (R00707, EC 1.2.1.88). Catalysed by RHH-type transcriptional regulator, proline utilization regulon repressor / proline dehydrogenase / delta 1-pyrroline-5-carboxylate dehydrogenase: putA.
* 2-Oxoglutarate <=> L-Glutamate. L-Glutamate + NAD+ + H2O <=> 2-Oxoglutarate + Ammonia + NADH + H+ (R00243, EC 1.4.1.2). Catalysed by glutamate dehydrogenase: JSY38_05360.
* Glyoxylate <=> Glycolate. Glycolate + NADP+ <=> Glyoxylate + NADPH + H+ (R00465, EC 1.1.1.79). Catalysed by glyoxylate/hydroxypyruvate/2-ketogluconate reductase: JSY38_12660; glyoxylate/hydroxypyruvate reductase: JSY38_14725; glyoxylate/succinic semialdehyde reductase: JSY38_17480.
* (4R)-4-Hydroxy-2-oxoglutarate <=> L-erythro-4-Hydroxyglutamate. L-erythro-4-Hydroxyglutamate + 2-Oxoglutarate <=> (4R)-4-Hydroxy-2-oxoglutarate + L-Glutamate (R05052, EC 2.6.1.1). Catalysed by aspartate aminotransferase: JSY38_09070, JSY38_13805.
* L-erythro-4-Hydroxyglutamate <=> L-1-Pyrroline-3-hydroxy-5-carboxylate. L-1-Pyrroline-3-hydroxy-5-carboxylate + NAD+ + 2 H2O <=> L-erythro-4-Hydroxyglutamate + NADH + H+ (R04444, EC 1.2.1.88). Catalysed by RHH-type transcriptional regulator, proline utilization regulon repressor / proline dehydrogenase / delta 1-pyrroline-5-carboxylate dehydrogenase: putA.
* L-erythro-4-Hydroxyglutamate <=> L-1-Pyrroline-3-hydroxy-5-carboxylate. L-1-Pyrroline-3-hydroxy-5-carboxylate + NADP+ + 2 H2O <=> L-erythro-4-Hydroxyglutamate + NADPH + H+ (R04445, EC 1.2.1.88). Catalysed by RHH-type transcriptional regulator, proline utilization regulon repressor / proline dehydrogenase / delta 1-pyrroline-5-carboxylate dehydrogenase: putA.
* L-erythro-4-Hydroxyglutamate <=> L-4-Hydroxyglutamate semialdehyde. L-erythro-4-Hydroxyglutamate + NADH + H+ <=> L-4-Hydroxyglutamate semialdehyde + NAD+ + H2O (R05051, EC 1.2.1.88). Catalysed by RHH-type transcriptional regulator, proline utilization regulon repressor / proline dehydrogenase / delta 1-pyrroline-5-carboxylate dehydrogenase: putA.
* L-Serine + Glyoxylate <=> Glycine + Hydroxypyruvate. L-Serine + Pyruvate <=> Hydroxypyruvate + L-Alanine (R00585, EC 2.6.1.51). Catalysed by alanine-glyoxylate transaminase / serine-glyoxylate transaminase / serine-pyruvate transaminase: JSY38_02345.
* Glycine <=> L-2-Amino-3-oxobutanoic acid. Acetyl-CoA + Glycine <=> CoA + L-2-Amino-3-oxobutanoic acid (R00371, EC 2.3.1.29). Catalysed by glycine C-acetyltransferase: JSY38_06265.
* Glycine <=> L-Threonine. L-Threonine <=> Glycine + Acetaldehyde (R00751, EC 4.1.2.48). Catalysed by threonine aldolase: JSY38_02265.
* L-Threonine <=> L-2-Amino-3-oxobutanoic acid. L-Threonine + NAD+ <=> L-2-Amino-3-oxobutanoic acid + NADH + H+ (R01465, EC 1.1.1.103). Catalysed by threonine 3-dehydrogenase: tdh (JSY38_06270).
* alpha-Aminopropiononitrile <=> Alanine. alpha-Aminopropiononitrile + 2 H2O <=> Alanine + Ammonia (R03542, EC 3.5.5.1). Catalysed by nitrilase: JSY38_15370, JSY38_15380.
* gamma-Amino-gamma-cyanobutanoate <=> Glutamate. gamma-Amino-gamma-cyanobutanoate + 2 H2O <=> Glutamate + Ammonia (R01887, EC 3.5.5.1). Catalysed by nitrilase: JSY38_15370, JSY38_15380.
* L-Aspartate <=> D-Aspartate (R00491, EC 5.1.1.13). Catalysed by aspartate racemase: JSY38_12755.
* Oxaloacetate <=> Pyruvate. Oxaloacetate <=> Pyruvate + CO2 (R00217, EC 4.1.1.112). Catalysed by oxaloacetate decarboxylase: JSY38_02020.
* Acetate <=> Acetyl adenylate. ATP + Acetate <=> Diphosphate + Acetyl adenylate (R00316, EC 6.2.1.1). Catalysed by acetyl-CoA synthetase: acs.
* Acetyl adenylate <=> Acetyl-CoA. Acetyl adenylate + CoA <=> AMP + Acetyl-CoA (R00236, EC 6.2.1.1). Catalysed by acetyl-CoA synthetase: acs.
* Acetaldehyde <=> Acetate. Acetaldehyde + NADP+ + H2O <=> Acetate + NADPH + H+ (R00711, EC 1.2.1.-). Catalysed by aldehyde dehydrogenase: JSY38_14785.
* (S)-Lactate <=> Lactoyl-CoA. Lactoyl-CoA + Propanoate <=> (S)-Lactate + Propanoyl-CoA (R01449, EC 2.8.3.1). Catalysed by propionate CoA-transferase: JSY38_15830.
* Pyruvate <=> Acetyl-CoA. Pyruvate + CoA + NAD+ <=> Acetyl-CoA + CO2 + NADH + H+ (R00209, EC 1.2.1.104). Catalysed by pyruvate dehydrogenase E1 component: aceE (JSY38_01025); dihydrolipoyl dehydrogenase: lpdA; pyruvate dehydrogenase E2 component (dihydrolipoyllysine-residue acetyltransferase): aceF (JSY38_01020).
* Pyruvate <=> (R)-Lactate. (R)-Lactate + Acceptor <=> Pyruvate + Reduced acceptor (R00297, EC 1.1.99.6). Catalysed by D-lactate dehydrogenase: JSY38_09625.
* Pyruvate <=> (R)-Lactate. (R)-Lactate + NAD+ <=> Pyruvate + NADH + H+ (R00704, EC 1.1.1.28). Catalysed by D-lactate dehydrogenase (quinone): dld (JSY38_01840); D-lactate dehydrogenase: JSY38_15795.
* Pyruvate <=> L-Cysteine. L-Cysteine + H2O <=> Hydrogen sulfide + Pyruvate + Ammonia (R00782, EC 4.4.1.13). Catalysed by cysteine-S-conjugate beta-lyase: JSY38_13890.
* L-Cystine <=> Thiocysteine. L-Cystine + H2O <=> Pyruvate + Ammonia + Thiocysteine (R02408, EC 4.4.1.13). Catalysed by cysteine-S-conjugate beta-lyase: JSY38_13890.
* L-Cysteate <=> 3-Sulfopyruvate. L-Cysteate + 2-Oxoglutarate <=> 3-Sulfopyruvate + L-Glutamate (R02433, EC 2.6.1.1). Catalysed by aspartate aminotransferase: JSY38_09070, JSY38_13805.
* D-Alanine <=> D-Alanyl-D-alanine. ATP + 2 D-Alanine <=> ADP + Orthophosphate + D-Alanyl-D-alanine (R01150, EC 6.3.2.4). Catalysed by D-alanine-D-alanine ligase: JSY38_17200.
* Pyruvate <=> Mercaptopyruvate. Mercaptopyruvate + Thioredoxin <=> Hydrogen sulfide + Pyruvate + Thioredoxin disulfide (R03105, EC 2.8.1.2). Catalysed by thiosulfate/3-mercaptopyruvate sulfurtransferase: JSY38_14015.
* 3-Sulfinylpyruvate <=> 3-Sulfino-L-alanine. 3-Sulfino-L-alanine + 2-Oxoglutarate <=> 3-Sulfinylpyruvate + L-Glutamate (R02619, EC 2.6.1.1). Catalysed by aspartate aminotransferase: JSY38_09070, JSY38_13805.
* L-Cysteine + [Enzyme]-cysteine <=> [Enzyme]-S-sulfanylcysteine. [Enzyme]-cysteine + L-Cysteine <=> [Enzyme]-S-sulfanylcysteine + L-Alanine (R07460, EC 2.8.1.7). Catalysed by cysteine desulfurase: JSY38_04225.
* Taurine <=> Sulfoacetaldehyde. Taurine + Pyruvate <=> Sulfoacetaldehyde + L-Alanine (R05652, EC 2.6.1.77). Catalysed by taurine-pyruvate aminotransferase: JSY38_11935.
* Pyruvate <=> (R)-Lactate. (R)-Lactate + Quinone <=> Pyruvate + Hydroquinone (R11591, EC 1.1.5.12). Catalysed by D-lactate dehydrogenase (quinone): dld.
* Mercaptopyruvate <=> L-Cysteine. L-Cysteine + 2-Oxoglutarate <=> Mercaptopyruvate + Glutamate (R00896, EC 2.6.1.1). Catalysed by aspartate aminotransferase: JSY38_09070, JSY38_13805.
* Phosphoenolpyruvate <=> Pyruvate. Nucleoside triphosphate + Pyruvate <=> NDP + Phosphoenolpyruvate (R02320, EC 2.7.1.40). Catalysed by pyruvate kinase: pyk.
* Phosphoenolpyruvate <=> Enolpyruvoyl-2-diphospho-5'-guanosine. Phosphoenolpyruvate + GTP <=> Enolpyruvoyl-2-diphospho-5'-guanosine + Diphosphate (R12646, EC 2.7.7.105). Catalysed by 2-phospho-L-lactate/phosphoenolpyruvate guanylyltransferase: cofC.
* Enolpyruvoyl-2-diphospho-5'-guanosine <=> Dehydro coenzyme F420-0. Enolpyruvoyl-2-diphospho-5'-guanosine + 7,8-Didemethyl-8-hydroxy-5-deazariboflavin <=> GMP + Dehydro coenzyme F420-0 (R12648, EC 2.7.8.28). Catalysed by LPPG:FO 2-phospho-L-lactate transferase: JSY38_07520.
* Oxaloacetate <=> L-Aspartate. L-Aspartate + H2O + Oxygen <=> Oxaloacetate + Ammonia + Hydrogen peroxide (R00357, EC 1.4.3.16). Catalysed by L-aspartate oxidase: nadB.
* Oxaloacetate <=> Pyruvate. Oxaloacetate + 2 Sodium cation <=> Pyruvate + CO2 + 2 Sodium cation (R12212, EC 7.2.4.2). Catalysed by oxaloacetate decarboxylase (Na+ extruding) subunit alpha: oadA (JSY38_05850); oxaloacetate decarboxylase (Na+ extruding) subunit gamma: JSY38_05855; carboxybiotin decarboxylase: JSY38_05845.
* Glyoxylate <=> Glycolate. Glycolate + NAD+ <=> Glyoxylate + NADH + H+ (R00717, EC 1.1.1.29). Catalysed by glycerate dehydrogenase: JSY38_00560.
* 2-Oxoglutarate <=> Succinyl-CoA. 2-Oxoglutarate + CoA + NAD+ <=> Succinyl-CoA + CO2 + NADH + H+ (R08549, EC 1.2.1.105). Catalysed by 2-oxoglutarate dehydrogenase E1 component: JSY38_16535; dihydrolipoyl dehydrogenase: lpdA; 2-oxoglutarate dehydrogenase E2 component (dihydrolipoamide succinyltransferase): odhB.
* D-Glutamate <=> D-Glutamine. D-Glutamine + H2O <=> D-Glutamate + Ammonia (R01579, EC 3.5.1.2). Catalysed by glutaminase: glsB.
* 5'-Methylthioadenosine <=> 5'-S-Methyl-5'-thioinosine. 5'-Methylthioadenosine + H2O <=> 5'-S-Methyl-5'-thioinosine + Ammonia (R09660, EC 3.5.4.31). Catalysed by 5-methylthioadenosine/S-adenosylhomocysteine deaminase: JSY38_12900.
* 2-Methylprop-2-enoyl-CoA <=> (S)-3-Hydroxyisobutyryl-CoA. 2-Methylprop-2-enoyl-CoA + H2O <=> (S)-3-Hydroxyisobutyryl-CoA (R04224, EC 4.2.1.17). Catalysed by 3-hydroxyacyl-CoA dehydrogenase / enoyl-CoA hydratase / 3-hydroxybutyryl-CoA epimerase / enoyl-CoA isomerase: fadB.
* (S)-Methylmalonate semialdehyde <=> Propanoyl-CoA. (S)-Methylmalonate semialdehyde + CoA + NAD+ <=> Propanoyl-CoA + CO2 + NADH + H+ (R00935, EC 1.2.1.27). Catalysed by malonate-semialdehyde dehydrogenase (acetylating) / methylmalonate-semialdehyde dehydrogenase: JSY38_06450.
* (S)-Methylmalonate semialdehyde <=> L-3-Aminoisobutanoate. L-Alanine + (S)-Methylmalonate semialdehyde <=> Pyruvate + L-3-Aminoisobutanoate (R04187, EC 2.6.1.18). Catalysed by beta-alanine--pyruvate transaminase: JSY38_03440.
* (S)-Methylmalonate semialdehyde <=> L-3-Aminoisobutanoate. L-3-Aminoisobutanoate + 2-Oxoglutarate <=> (S)-Methylmalonate semialdehyde + L-Glutamate (R04188, EC 2.6.1.22). Catalysed by 4-aminobutyrate aminotransferase / (S)-3-amino-2-methylpropionate transaminase / 5-aminovalerate transaminase: gabT.
* (9Z,12Z,15Z)-Octadecatrienoic acid <=> Phosphatidylcholine. Phosphatidylcholine + H2O <=> 1-Acyl-sn-glycero-3-phosphocholine + (9Z,12Z,15Z)-Octadecatrienoic acid (R07859, EC 3.1.1.4). Catalysed by phospholipase A1/A2: JSY38_14735.
* (9Z,12Z,15Z)-Octadecatrienoic acid <=> Phosphatidylcholine. Phosphatidylcholine + H2O <=> 2-Acyl-sn-glycero-3-phosphocholine + (9Z,12Z,15Z)-Octadecatrienoic acid (R07860, EC 3.1.1.32). Catalysed by phospholipase A1/A2: JSY38_14735.
* D-Phenylalanine <=> Phenylpyruvate. D-Phenylalanine + H2O + Quinone <=> Phenylpyruvate + Ammonia + Hydroquinone (R01374, EC 1.4.5.1). Catalysed by D-amino-acid dehydrogenase: JSY38_05905.
* 2-Phenylacetamide <=> Phenylacetic acid. 2-Phenylacetamide + H2O <=> Phenylacetic acid + Ammonia (R02540, EC 3.5.1.4). Catalysed by amidase: JSY38_10850.
* 3-Fumarylpyruvate <=> Fumarate + Pyruvate. 3-Fumarylpyruvate + H2O <=> Fumarate + Pyruvate (R01085, EC 3.7.1.20). Catalysed by fumarylpyruvate hydrolase: JSY38_05805.
* L-Phenylalanine <=> 2-Phenylacetamide. L-Phenylalanine + Oxygen <=> 2-Phenylacetamide + CO2 (R00698, EC 1.11.1.21). Catalysed by catalase-peroxidase: katG (JSY38_03190).
* Mandelonitrile <=> Prunasin. Prunasin + H2O <=> Mandelonitrile + D-Glucose (R02558, EC 3.2.1.21). Catalysed by beta-glucosidase: JSY38_10145; beta-glucosidase: JSY38_08415.
* Prunasin <=> Amygdalin. Prunasin + D-Glucose <=> Amygdalin + H2O (R02985, EC 3.2.1.21). Catalysed by beta-glucosidase: JSY38_10145; beta-glucosidase: JSY38_08415.
* Quercetin <=> Isoquercitrin. Isoquercitrin + H2O <=> Quercetin + beta-D-Glucose (R13065, EC 3.2.1.21). Catalysed by beta-glucosidase: JSY38_10145; beta-glucosidase: JSY38_08415.
* Ferulate <=> Feruloyl-CoA. Ferulate + CoA + ATP <=> Feruloyl-CoA + Products of ATP breakdown (R05744, EC 6.2.1.34). Catalysed by trans-feruloyl-CoA synthase: JSY38_15855.
* 4-Coumaryl alcohol <=> p-Hydroxyphenyl lignin (R04007, EC 1.11.1.21). Catalysed by catalase-peroxidase: katG.
* Coniferyl alcohol <=> Guaiacyl lignin (R02596, EC 1.11.1.21). Catalysed by catalase-peroxidase: katG.
* Sinapyl alcohol <=> Syringyl lignin (R03919, EC 1.11.1.21). Catalysed by catalase-peroxidase: katG.
* Itaconate <=> Itaconyl-CoA. ATP + Itaconate + CoA <=> ADP + Orthophosphate + Itaconyl-CoA (R02404, EC 6.2.1.5). Catalysed by succinyl-CoA synthetase alpha subunit: sucD; succinyl-CoA synthetase beta subunit: sucC.
* Glycerone phosphate <=> Methylglyoxal. Glycerone phosphate <=> Methylglyoxal + Orthophosphate (R01016, EC 4.2.3.3). Catalysed by methylglyoxal synthase: JSY38_05545.
* D-Ribulose <=> Ribitol. Ribitol + NAD+ <=> D-Ribulose + NADH + H+ (R01895, EC 1.1.1.56). Catalysed by ribitol 2-dehydrogenase: JSY38_12940.
* GTP <=> GMP. GTP + H2O <=> GMP + Diphosphate (R00426, EC 3.6.1.9). Catalysed by nucleoside triphosphate diphosphatase: mazG.
* GTP <=> Guanosine 3'-diphosphate 5'-triphosphate. ATP + GTP <=> AMP + Guanosine 3'-diphosphate 5'-triphosphate (R00429, EC 2.7.6.5). Catalysed by GTP pyrophosphokinase: relA (JSY38_04730); GTP diphosphokinase / guanosine-3',5'-bis(diphosphate) 3'-diphosphatase: JSY38_08820.
* Guanosine 3'-diphosphate 5'-triphosphate <=> Guanosine 3',5'-bis(diphosphate). Guanosine 3'-diphosphate 5'-triphosphate + H2O <=> Guanosine 3',5'-bis(diphosphate) + Orthophosphate (R03409, EC 3.6.1.11, 3.6.1.40). Catalysed by exopolyphosphatase / guanosine-5'-triphosphate,3'-diphosphate pyrophosphatase: JSY38_11850.
* Guanosine 3',5'-bis(diphosphate) <=> GDP. Guanosine 3',5'-bis(diphosphate) + H2O <=> GDP + Diphosphate (R00336, EC 3.1.7.2). Catalysed by GTP diphosphokinase / guanosine-3',5'-bis(diphosphate) 3'-diphosphatase: JSY38_08820.
* GDP <=> GTP. GTP + Pyruvate <=> GDP + Phosphoenolpyruvate (R00430, EC 2.7.1.40). Catalysed by pyruvate kinase: pyk.
* GMP <=> Guanosine. ATP + Guanosine <=> ADP + GMP (R01228, EC 2.7.1.73). Catalysed by inosine kinase: JSY38_15060.
* Guanine <=> GMP. GMP + Diphosphate <=> Guanine + 5-Phospho-alpha-D-ribose 1-diphosphate (R01229, EC 2.4.2.22, 2.4.2.8). Catalysed by hypoxanthine phosphoribosyltransferase: JSY38_02625; xanthine phosphoribosyltransferase: gpt (JSY38_06515).
* Xanthine <=> Xanthosine 5'-phosphate. Xanthosine 5'-phosphate + Diphosphate <=> Xanthine + 5-Phospho-alpha-D-ribose 1-diphosphate (R02142, EC 2.4.2.22, 2.4.2.8). Catalysed by hypoxanthine phosphoribosyltransferase: JSY38_02625; xanthine phosphoribosyltransferase: gpt.
* Xanthosine 5'-phosphate <=> Xanthosine. Xanthosine 5'-phosphate + H2O <=> Xanthosine + Orthophosphate (R02719, EC 3.1.3.5). Catalysed by 5'/3'-nucleotidase: surE; 5'-nucleotidase / UDP-sugar diphosphatase: JSY38_08695.
* Xanthosine <=> Xanthine. Xanthosine + Orthophosphate <=> Xanthine + alpha-D-Ribose 1-phosphate (R02297, EC 2.4.2.1). Catalysed by purine/pyrimidine-nucleoside phosphorylase: JSY38_02725.
* dGTP <=> dGMP. dGTP + H2O <=> dGMP + Diphosphate (R01855, EC 3.6.1.-). Catalysed by XTP/dITP diphosphohydrolase: rdgB (JSY38_08600).
* dGTP <=> Deoxyguanosine. dGTP + H2O <=> Deoxyguanosine + Triphosphate (R01856, EC 3.1.5.1). Catalysed by dGTPase: JSY38_02190, dgt (JSY38_09940).
* Deoxyguanosine <=> dGMP. dGMP + H2O <=> Deoxyguanosine + Orthophosphate (R01968, EC 3.1.3.5). Catalysed by 5'/3'-nucleotidase: surE; 5'-nucleotidase / UDP-sugar diphosphatase: JSY38_08695.
* Dihydrofolate <=> Folate. Dihydrofolate + NAD+ <=> Folate + NADH + H+ (R02235, EC 1.5.1.3). Catalysed by dihydrofolate reductase: folA.
* Folate <=> Tetrahydrofolate. Tetrahydrofolate + 2 NAD+ <=> Folate + 2 NADH + 2 H+ (R00937, EC 1.5.1.3). Catalysed by dihydrofolate reductase: folA.
* Tetrahydrofolate <=> 10-Formyltetrahydrofolate. 10-Formyltetrahydrofolate + H2O <=> Formate + Tetrahydrofolate (R00944, EC 3.5.1.10). Catalysed by formyltetrahydrofolate deformylase: purU (JSY38_01865), purU (JSY38_02525).
* Folinic acid <=> 5,10-Methenyltetrahydrofolate. ATP + Folinic acid + H+ <=> ADP + Orthophosphate + 5,10-Methenyltetrahydrofolate (R02301, EC 6.3.3.2). Catalysed by 5-formyltetrahydrofolate cyclo-ligase: JSY38_05265.
* Tetrahydrofolate <=> 10-Formyltetrahydrofolate. L-Methionyl-tRNA + 10-Formyltetrahydrofolate <=> Tetrahydrofolate + N-Formylmethionyl-tRNA (R03940, EC 2.1.2.9). Catalysed by methionyl-tRNA formyltransferase: fmt (JSY38_09410).
* Tetrahydrofolate <=> 5,10-Methenyltetrahydrofolate. 5'-Phosphoribosylglycinamide + 5,10-Methenyltetrahydrofolate + H2O <=> 5'-Phosphoribosyl-N-formylglycinamide + Tetrahydrofolate (R04326, EC 2.1.2.2). Catalysed by phosphoribosylglycinamide formyltransferase 1: purN.
* Folate <=> Tetrahydrofolate. Tetrahydrofolate + 2 NADP+ <=> Folate + 2 NADPH + 2 H+ (R00940, EC 1.5.1.3). Catalysed by dihydrofolate reductase: folA.
* Dihydrofolate <=> Folate. Dihydrofolate + NADP+ <=> Folate + NADPH + H+ (R02236, EC 1.5.1.3). Catalysed by dihydrofolate reductase: folA.
* Thiosulfate <=> Sulfite. Thiosulfate + Cyanide ion <=> Sulfite + Thiocyanate (R01931, EC 2.8.1.1). Catalysed by thiosulfate/3-mercaptopyruvate sulfurtransferase: JSY38_14015; thiosulfate sulfurtransferase: glpE (JSY38_13530).
* P1,P4-Bis(5'-adenosyl)tetraphosphate <=> ADP. P1,P4-Bis(5'-adenosyl)tetraphosphate + H2O <=> 2 ADP (R00125, EC 3.6.1.41). Catalysed by bis(5'-nucleosyl)-tetraphosphatase (symmetrical): JSY38_13535.
* AMP <=> Adenine. AMP + H2O <=> Adenine + D-Ribose 5-phosphate (R00182, EC 3.2.2.4). Catalysed by pyrimidine/purine-5'-nucleotide nucleosidase: JSY38_06285.
* Adenosine <=> Adenine. Adenosine + Orthophosphate <=> Adenine + alpha-D-Ribose 1-phosphate (R01561, EC 2.4.2.1). Catalysed by purine-nucleoside/S-methyl-5'-thioadenosine phosphorylase / adenosine deaminase: pgeF; purine/pyrimidine-nucleoside phosphorylase: JSY38_02725.
* AMP <=> Adenine. AMP + Diphosphate <=> Adenine + 5-Phospho-alpha-D-ribose 1-diphosphate (R00190, EC 2.4.2.7). Catalysed by adenine phosphoribosyltransferase: JSY38_00690.
* ATP <=> AMP. ATP + H2O <=> AMP + Diphosphate (R00087, EC 3.6.1.9). Catalysed by nucleoside triphosphate diphosphatase: mazG.
* dATP <=> dADP. dATP + Pyruvate <=> dADP + Phosphoenolpyruvate (R01138, EC 2.7.1.40). Catalysed by pyruvate kinase: pyk.
* dADP <=> dAMP. ATP + dAMP <=> ADP + dADP (R01547, EC 2.7.4.3). Catalysed by adenylate kinase: adk.
* dAMP <=> Deoxyadenosine. dAMP + H2O <=> Deoxyadenosine + Orthophosphate (R02088, EC 3.1.3.5). Catalysed by 5'/3'-nucleotidase: surE; 5'-nucleotidase / UDP-sugar diphosphatase: JSY38_08695.
* L-Methionine <=> L-Methionine S-oxide. L-Methionine + Thioredoxin disulfide + H2O <=> L-Methionine S-oxide + Thioredoxin (R02025, EC 1.8.4.14). Catalysed by L-methionine (R)-S-oxide reductase: JSY38_08945.
* Cob(I)yrinate a,c diamide <=> Adenosyl cobyrinate a,c diamide. Cob(I)yrinate a,c diamide + ATP <=> Adenosyl cobyrinate a,c diamide + Triphosphate (R05220, EC 2.5.1.17). Catalysed by cob(I)alamin adenosyltransferase: cobO.
* 1-(5'-Phosphoribosyl)-5-amino-4-imidazolecarboxamide <=> 5-Amino-4-imidazolecarboxyamide. 1-(5'-Phosphoribosyl)-5-amino-4-imidazolecarboxamide + Diphosphate <=> 5-Amino-4-imidazolecarboxyamide + 5-Phospho-alpha-D-ribose 1-diphosphate (R04378, EC 2.4.2.7). Catalysed by adenine phosphoribosyltransferase: JSY38_00690.
* IMP <=> Inosine. ATP + Inosine <=> ADP + IMP (R01131, EC 2.7.1.73). Catalysed by inosine kinase: JSY38_15060.
* Hypoxanthine <=> Adenine. Adenine + H2O <=> Hypoxanthine + Ammonia (R01244, EC 3.5.4.2). Catalysed by adenine deaminase: JSY38_01670.
* IMP <=> Hypoxanthine. IMP + Diphosphate <=> Hypoxanthine + 5-Phospho-alpha-D-ribose 1-diphosphate (R01132, EC 2.4.2.8). Catalysed by hypoxanthine phosphoribosyltransferase: JSY38_02625.
* Dimethylallyl diphosphate <=> tRNA containing 6-isopentenyladenosine. Dimethylallyl diphosphate + tRNA adenine <=> Diphosphate + tRNA containing 6-isopentenyladenosine (R01122, EC 2.5.1.75). Catalysed by tRNA dimethylallyltransferase: miaA (JSY38_17090).
* 3-Methyl-2-oxobutanoic acid <=> L-Valine. L-Valine + Pyruvate <=> 3-Methyl-2-oxobutanoic acid + L-Alanine (R01215, EC 2.6.1.66). Catalysed by alanine-synthesizing transaminase: JSY38_00950.
* alpha-D-Glucose <=> D-Fructose (R00878, EC 5.3.1.5). Catalysed by xylose isomerase: xylA (JSY38_06775).
* D-Fructose <=> D-Fructose 6-phosphate. ATP + D-Fructose <=> ADP + D-Fructose 6-phosphate (R00760, EC 2.7.1.4). Catalysed by fructokinase: JSY38_08660.
* D-Fructose 1-phosphate <=> Glycerone phosphate. D-Fructose 1-phosphate <=> Glycerone phosphate + D-Glyceraldehyde (R02568, EC 4.1.2.13). Catalysed by fructose-bisphosphate aldolase, class II: JSY38_08510.
* alpha-D-Glucose <=> beta-D-Glucose (R01602, EC 5.1.3.3). Catalysed by aldose 1-epimerase: JSY38_16750.
* beta-D-Glucose <=> beta-D-Glucose 6-phosphate. ATP + beta-D-Glucose <=> ADP + beta-D-Glucose 6-phosphate (R01600, EC 2.7.1.2). Catalysed by glucokinase: glk.
* CTP <=> CMP. CTP + H2O <=> CMP + Diphosphate (R00515, EC 3.6.1.9, 3.6.1.-). Catalysed by nucleoside triphosphate diphosphatase: mazG; nucleoside triphosphate pyrophosphatase: maf (JSY38_01590).
* CMP <=> Cytosine. CMP + H2O <=> Cytosine + D-Ribose 5-phosphate (R00510, EC 3.2.2.10). Catalysed by pyrimidine/purine-5'-nucleotide nucleosidase: JSY38_06285.
